One subsystem of SRR9219915.asm1 (Gibbons-Lab/2021_microbiome_course_data), a genome-scale metabolic model of an organism or community that the file does not name: 7 reactions and 6 genes.
The model file names no subsystems; reactions are grouped by the subsystem or pathway that their identifiers have in BiGG, VMH, KEGG or MetaCyc, so a group may be only a fragment of its pathway.

1. ALAS
   Glycine + H+ + Succinyl-CoA <=> 5-Amino-4-oxopentanoate + CO2 + CoA  (cytosol)

2. CHOLD3
   Choline + NADP+ => Betaine aldehyde + H+ + NADPH  (cytosol)
   Genes: k141_17_343 or k141_17_430

3. Glycine-cleavage complex, EC 1.4.4.2
   Glycine + H+ + Lipoylprotein S2X => S Aminomethyldihydrolipoylprotein CH6NS2X + CO2  (cytosol)
   Genes: k141_28_8

4. 2-Oxobutanoate dehydrogenase, cytosolic
   2-Oxobutanoate + CoA + NAD+ => CO2 + NADH + Propanoyl-CoA  (cytosol)
   Genes: k141_27_37

5. SERDA
   L-Serine => 2-aminoprop-2-enoate + H2O + H+  (cytosol)
   Genes: k141_27_359

6. APDH
   2-aminoprop-2-enoate + H2O + H+ => Ammonium + Pyruvate  (cytosol)

7. L-serine ammonia-lyase, EC 4.3.1.15, 4.3.1.17, 4.3.1.19
   L-Serine => H+ + Ammonia + Pyruvate  (cytosol)
   Genes: k141_11_4

Subsystem: Glycine, serine and threonine metabolism